Galactose metabolism in Streptococcus anginosus ERR2221320
Subsystem of AGORA2 Streptococcus anginosus ERR2221320, a genome-scale metabolic model of Streptococcus anginosus ERR2221320, version 2.01. It holds 10 reactions and 12 genes.

- Water + Lactose 6-phosphate <=> 6-Phospho-D-galactose + D-glucose in the cytosol. 6-phospho-beta-galactosidase (EC 3.2.1.85), no gene assigned.
- Water + Lactose 6-phosphate <=> 6-Phospho-D-galactose + beta D-glucose in the cytosol. 6-phospho-beta-galactosidase (EC 3.2.1.85), encoded by ERR2221320.contigs.RAST.CDS.1114.
- 6-Phospho-D-galactose <=> D-Tagatose 6-phosphate in the cytosol. galactose-6-phosphate isomerase (EC 5.3.1.26), encoded by ERR2221320.contigs.RAST.CDS.1107 or ERR2221320.contigs.RAST.CDS.1106.
- Water + Lactose => D-Galactose + D-glucose in the cytosol. b-galactosidase (EC 3.2.1.23), encoded by ERR2221320.contigs.RAST.CDS.182.
- ATP + D-Galactose => ADP + D-galactopyranose 1-phosphate + proton in the cytosol. Galactokinase (EC 2.7.1.6), encoded by ERR2221320.contigs.RAST.CDS.1387.
- D-galactopyranose 1-phosphate + proton + UTP <=> Diphosphate + UDP-D-galactose(2-) in the cytosol. Galactose-1-Phosphate Uridylyltransferase (EC 2.7.7.10, 2.7.7.64), encoded by ERR2221320.contigs.RAST.CDS.1388.
- UDPglucose <=> UDP-D-galactose(2-) in the cytosol. UDPglucose 4-Epimerase (EC 5.1.3.2), encoded by ERR2221320.contigs.RAST.CDS.1811 or ERR2221320.contigs.RAST.CDS.1925 or ERR2221320.contigs.RAST.CDS.770.
- D-galactopyranose 1-phosphate + UDPglucose <=> D-Glucose 1-phosphate + UDP-D-galactose(2-) in the cytosol. UDPglucose-Hexose-1-Phosphate Uridylyltransferase (EC 2.7.7.12), no gene assigned.
- D-Glucose 1-phosphate + proton + UTP <=> Diphosphate + UDPglucose in the cytosol. UTP-Glucose-1-Phosphate Uridylyltransferase (EC 2.7.7.9), encoded by ERR2221320.contigs.RAST.CDS.1717.
- D-Tagatose 1,6-biphosphate <=> Dihydroxyacetone phosphate + Glyceraldehyde 3-phosphate in the cytosol. Tagatose-bisphosphate aldolase (EC 4.1.2.40), encoded by ERR2221320.contigs.RAST.CDS.188 or ERR2221320.contigs.RAST.CDS.1104.

Genes: ERR2221320.contigs.RAST.CDS.1114, ERR2221320.contigs.RAST.CDS.1107, ERR2221320.contigs.RAST.CDS.1106, ERR2221320.contigs.RAST.CDS.1387, ERR2221320.contigs.RAST.CDS.1388, ERR2221320.contigs.RAST.CDS.1717, ERR2221320.contigs.RAST.CDS.182, ERR2221320.contigs.RAST.CDS.188, ERR2221320.contigs.RAST.CDS.1104, ERR2221320.contigs.RAST.CDS.1811, ERR2221320.contigs.RAST.CDS.1925, ERR2221320.contigs.RAST.CDS.770